gamma-resorcylate degradation I in an organism or community that the file does not name
Subsystem of GCA_000165735.1 (dienerlab/2026_strain_course), a genome-scale metabolic model of an organism or community that the file does not name. It holds 3 reactions and 1 gene.

- H+ + NADH + Maleylacetate -> NAD + 3-Oxoadipate in the cytosol. 3-oxoadipate:NAD+ oxidoreductase (EC 1.3.1.32), encoded by GL538212_1_34. KEGG R02988; MetaNetX MNXR107871.
- H+ + NADPH + Maleylacetate -> NADP + 3-Oxoadipate in the cytosol. 3-oxoadipate:NADP+ oxidoreductase (EC 1.3.1.32), encoded by GL538212_1_34. KEGG R02989; MetaNetX MNXR107872.
- H+ + NADH + 5-Methylmaleylacetate -> NAD + 2-Methyl-3-oxoadipate in the cytosol. maleylacetate reductase (EC 1.3.1.32), encoded by GL538212_1_34.